One subsystem of Vibrio_cholerae_O1_biovar_eltor_str._N16961_SEED_model (yw595/SEED), a genome-scale metabolic model of Vibrio cholerae O1 biovar El Tor str. N16961: 4 reactions and 4 genes.

1. Phenylpyruvate:oxygen oxidoreductase (hydroxylating,decarboxylating), EC 1.13.11.27
   O2 + Phenylpyruvate -> CO2 + 2-Hydroxyphenylacetate  (cytosol)
   Genes: peg.1329

2. L-Tryotophan indole-lyase (deaminating), EC 4.1.99.1
   H2O + L-Tryptophan -> NH3 + Pyruvate + indol  (cytosol)
   Genes: peg.2902

3. 5-Carboxymethyl-2-hydroxymuconate, EC 5.3.3.10
   5-Carboxymethyl-2-hydroxymuconate <-> 5-Carboxy-2-oxohept-3-enedioate  (cytosol)
   Genes: peg.2638

4. L-Phenylalanine,tetrahydrobiopterin:oxygen oxidoreductase, EC 1.14.16.1
   O2 + L-Phenylalanine + Tetrahydrobiopterin -> H2O + L-Tyrosine + Dihydrobiopterin  (cytosol)
   Genes: peg.3961

Genes: peg.1329, peg.2902, peg.2638, peg.3961

Subsystem: Aromatic amino acid degradation